Anaplerotic Reactions in an organism or community that the file does not name
Subsystem of SRR9205703.asm1 (Gibbons-Lab/2021_microbiome_course_data), a genome-scale metabolic model of an organism or community that the file does not name. It holds 5 reactions and 5 genes.
The model file names no subsystems; reactions are grouped by the subsystem or pathway that their identifiers have in BiGG, VMH, KEGG or MetaCyc, so a group may be only a fragment of its pathway.

1. Malic enzyme (NAD), EC 1.1.1.38, 1.1.1.39
   L-Malate + NAD+ → CO2 + NADH + Pyruvate  (cytosol)
   Genes: k141_38_146
   Rhea 12653, 12654; KEGG R00214; MetaNetX MNXR101446

2. Malic enzyme (NADP), EC 1.1.1.40
   L-Malate + NADP+ → CO2 + NADPH + Pyruvate  (cytosol)
   Genes: k141_38_146
   Rhea 18253, 18254; KEGG R00216; MetaNetX MNXR101443

3. Inorganic diphosphatase, EC 3.6.1.1
   H2O + Diphosphate → H+ + 2 Phosphate  (cytosol)
   Genes: k141_13_46 or k141_27_299 or k141_62_63
   Rhea 24576, 24577; KEGG R00004; MetaNetX MNXR100808

4. Inorganic triphosphatase, EC 3.6.1.25
   H2O + Inorganic triphosphate → H+ + Phosphate + Diphosphate  (cytosol)
   Genes: k141_27_299
   Rhea 14157, 14158; KEGG R00138; MetaNetX MNXR103069

5. Phosphoenolpyruvate carboxykinase, EC 4.1.1.49
   ATP + Oxaloacetate → ADP + CO2 + Phosphoenolpyruvate  (cytosol)
   Genes: k141_42_74
   Rhea 18617, 18618; KEGG R00341; MetaNetX MNXR103099